metaCycRxns (SysBioChalmers/RAVEN): guanosine ribonucleotides de novo biosynthesis
Organism: an organism or community that the file does not name
4 reactions.

- ATP + GDP -> ADP + GTP. ATP:nucleoside-diphosphate phosphatransferase (EC 2.7.4.6), no gene assigned.
- IMP + NAD + H2O <-> NADH + H+ + XMP. IMP:NAD+ oxidoreductase (EC 1.1.1.205), no gene assigned.
- ATP + L-Glutamine + H2O + XMP -> AMP + L-Glutamate + GMP + PPi + 2 H+. Xanthosine-5'-phosphate:L-glutamine amido-ligase (AMP-forming) (EC 6.3.5.2), no gene assigned.
- ATP + GMP <-> ADP + GDP. ATP:(d)GMP phosphotransferase (EC 2.7.4.8), no gene assigned.